EMBL GEMs Cupriavidus metallidurans CH34: Reactions with no subsystem
Organism: Cupriavidus metallidurans CH34
22 reactions and 20 genes.

1. Alcohol dehydrogenase (propanol), EC 1.1.1.202
   Nicotinamide adenine dinucleotide + 1-Propanol <=> H+ + Nicotinamide adenine dinucleotide - reduced + Propanal  (cytosol)
   Genes: WP_011519365.1

2. Arsenate reductase (thioredoxin), EC 1.20.4.4
   Arsenate + Reduced thioredoxin => Arsenite + H2O + Oxidized thioredoxin  (cytosol)
   Genes: WP_011515212.1

3. CYSS2, EC 2.5.1.47
   O-Acetyl-L-serine + Thiosulfate => Acetate + S-Sulfo-L-cysteine  (cytosol)
   Genes: cysM [WP_029309853_1]

4. SCYSSL
   2 Reduced glutathione + S-Sulfo-L-cysteine <=> L-Cysteine + Oxidized glutathione + H+ + Sulfite  (cytosol)

5. Biomass reaction
   0.000215957 10-Formyltetrahydrofolate + 0.497466 L-Alanine + 0.000215957 S-Adenosyl-L-methionine + 0.286451 L-Arginine + 0.233442 L-Asparagine + 0.233442 L-Aspartate + 52.4155 ATP + 0.00504062 Calcium + 0.00504062 Chloride + 0.000557809 Coenzyme A + 9.68419e-05 Co2+ + 0.129292 CTP + 0.000686609 Cu2+ + 0.0886878 L-Cysteine + 0.0253397 DATP + 0.0261638 DCTP + 0.0261638 DGTP + 0.0253397 DTTP + 0.000215957 Flavin adenine dinucleotide oxidized + 0.00650293 Fe2+ + 0.00756142 Fe3+ + 0.254849 L-Glutamine + 0.254849 L-Glutamate + 0.59329 Glycine + 0.208303 GTP + 47.0666 H2O + 0.0917461 L-Histidine + 0.281354 L-Isoleucine + 0.189029 Potassium + 0.436303 L-Leucine + 0.332324 L-Lysine + 0.148832 L-Methionine + 0.00840103 Magnesium + 0.000215957 5,10-Methylenetetrahydrofolate + 0.000669178 Mn2+ + 9.68419e-05 Menaquinol 8 + 0.00177318 Nicotinamide adenine dinucleotide + 0.000432883 Nicotinamide adenine dinucleotide phosphate + 0.179414 L-Phenylalanine + 0.214074 L-Proline + 0.000215957 Pyridoxal 5'-phosphate + 0.000215957 Riboflavin + 0.208977 L-Serine + 0.004201 Sulfate + 0.000215957 5,6,7,8-Tetrahydrofolate + 0.000215957 Thiamine diphosphate + 0.245675 L-Threonine + 0.0550478 L-Tryptophan + 0.133541 L-Tyrosine + 0.0968419 Undecaprenyl-diphospho-N-acetylmuramoyl-(N-acetylglucosamine)-L-ala-D-glu-meso-2,6-diaminopimeloyl-D-ala-D-ala + 0.139553 UTP + 0.409798 L-Valine + 0.000330231 Zinc => 52.2462 ADP + 52.2462 H+ + 52.242 Phosphate + 0.749462 Diphosphate  (cytosol)

6. 3 hydroxyacyl CoA dehydratase  3 hydroxydodecanoyl CoA
   (S)-3-Hydroxydodecanoyl-CoA <=> H2O + Trans Dodec 2 enoyl CoA  (cytosol)
   Genes: WP_011517183.1 or WP_011517849.1

7. Flavodoxin reductase (NADPH), EC 1.19.1.1, 1.19.1.
   H+ + Nicotinamide adenine dinucleotide phosphate - reduced + Flavodoxin (oxidized) - obsolete => Nicotinamide adenine dinucleotide phosphate + Flavodoxin (reduced) - obsolete  (cytosol)
   Genes: (NDB4MOL1_RS20560 [WP_008643156_1] and WP_011516953.1) or (WP_011516559.1 and WP_011516953.1)

8. Glutaredoxin reductase, EC 1.8.4.2
   Glutaredoxin (oxidized) + 2 Reduced glutathione => Glutaredoxin (reduced) + Oxidized glutathione  (cytosol)
   Genes: grxD [WP_008650878_1] or WP_011515148.1

9. 3 hydroxyacyl CoA dehydrogenase  acetoacetyl CoA
   Acetoacetyl-CoA + H+ + Nicotinamide adenine dinucleotide - reduced <=> Nicotinamide adenine dinucleotide + S 3 Hydroxybutyryl CoA  (cytosol)
   Genes: WP_011515117.1 or WP_011515264.1

10. 3 hydroxyacyl CoA dehydratase  3 hydroxybutanoyl CoA
   S 3 Hydroxybutyryl CoA <=> Crotonoyl-CoA + H2O  (cytosol)
   Genes: WP_011517183.1 or WP_011517849.1

11. 3-ketoacyl-CoA thiolase, EC 2.3.1.9
   3-Oxohexanoyl-CoA + Coenzyme A => Acetyl-CoA + Butanoyl-CoA  (cytosol)
   Genes: WP_011515026.1 or WP_011519561.1 or WP_011519839.1

12. Hydroxymethylglutaryl CoA synthase (ir), EC 2.3.3.10
   Acetoacetyl-CoA + Acetyl-CoA + H2O => Coenzyme A + H+ + Hydroxymethylglutaryl CoA  (cytosol)

13. 3-ketoacyl-CoA thiolase, EC 2.3.1.9
   3-Oxooctanoyl-CoA + Coenzyme A => Acetyl-CoA + Hexanoyl-CoA (n-C6:0CoA)  (cytosol)
   Genes: WP_011519561.1 or WP_011519839.1

14. 3-ketoacyl-CoA thiolase, EC 2.3.1.9
   3-Oxodecanoyl-CoA + Coenzyme A => Acetyl-CoA + Octanoyl-CoA (n-C8:0CoA)  (cytosol)
   Genes: WP_011519561.1 or WP_011519839.1

15. 3-ketoacyl-CoA thiolase, EC 2.3.1.9
   3-Oxododecanoyl-CoA + Coenzyme A => Acetyl-CoA + Decanoyl-CoA (n-C10:0CoA)  (cytosol)
   Genes: WP_011519561.1 or WP_011519839.1

16. 3-ketoacyl-CoA thiolase, EC 2.3.1.9
   3-Oxotetradecanoyl-CoA + Coenzyme A => Acetyl-CoA + Dodecanoyl-CoA (n-C12:0CoA)  (cytosol)
   Genes: WP_011519561.1 or WP_011519839.1

17. 3-ketoacyl-CoA thiolase, EC 2.3.1.9
   3-Oxohexadecanoyl-CoA + Coenzyme A => Acetyl-CoA + Tetradecanoyl-CoA (n-C14:0CoA)  (cytosol)
   Genes: WP_011519561.1 or WP_011519839.1

18. OP4ENH3, EC 4.2.1.80
   H2O + 2-Oxopent-4-enoate => 4-Hydroxy-2-oxopentanoate  (cytosol)
   Genes: WP_029310117.1

19. HOPNTAL3, EC 4.1.3.39
   4-Hydroxy-2-oxopentanoate => Acetaldehyde + Pyruvate  (cytosol)
   Genes: WP_011519614.1

20. Alcohol dehydrogenase (ethanol, NADP), EC 1.1.1.71
   Acetaldehyde + H+ + Nicotinamide adenine dinucleotide phosphate - reduced => Ethanol + Nicotinamide adenine dinucleotide phosphate  (cytosol)
   Genes: WP_011520049.1

21. Phosphoglycerate mutase, EC 5.4.2.12
   3-Phospho-D-glycerate <=> D-Glycerate 2-phosphate  (cytosol)
   Genes: NDB4MOL1_RS18440 [WP_011515295_1]

22. Succinyldiaminopimelate transaminase, EC 2.6.1.17
   L-Glutamate + N-Succinyl-2-L-amino-6-oxoheptanedioate => 2-Oxoglutarate + N-Succinyl-LL-2,6-diaminoheptanedioate  (cytosol)
   Genes: NDB4MOL1_RS01550 [WP_008644896_1]

Genes: WP_011520049.1, WP_011519365.1, WP_011515212.1, cysM, WP_011517183.1, WP_011517849.1, NDB4MOL1_RS20560, WP_011516953.1, WP_011516559.1, grxD, WP_011515148.1, WP_011515117.1, WP_011515264.1, WP_011519614.1, WP_011515026.1, WP_011519561.1, WP_011519839.1, WP_029310117.1, NDB4MOL1_RS18440, NDB4MOL1_RS01550